One subsystem of Path2Models BMID000000141617, a genome-scale metabolic model of Lactobacillus rhamnosus (strain Lc 705): 26 reactions and 48 genes.
The model assigns no subsystems; reactions are grouped by the KEGG pathway of their KEGG reaction, so a group may be only a fragment of its pathway. Arrows are two-way because the pipeline did not curate directions.

1. selenophosphate:L-seryl-tRNASec selenium transferase, EC 2.9.1.1
   H(+) + phosphate + L-selenocysteinyl-tRNA(Sec) <-> selenophosphate + L-seryl-tRNA(Sec)  (intracellular)
   Genes: LC705_02711

2. L-serine:tRNASec ligase (AMP-forming), EC 6.1.1.11
   H(+) + ATP + L-serine + tRNA(Sec) <-> diphosphate(3-) + AMP + L-seryl-tRNA(Sec)  (intracellular)
   Genes: LC705_01877

3. L-Isoleucine:tRNA(Ile) ligase (AMP-forming), EC 6.1.1.5
   H(+) + diphosphate(3-) + AMP + L-isoleucyl-tRNA(Ile) <-> L-isoleucine zwitterion + ATP + tRNA(Ile)  (intracellular)
   Genes: LC705_01309 or MetaCyc_GHIC_1921_MONOMER

4. L-Asparagine:tRNA(Asn) ligase (AMP-forming), EC 6.1.1.22
   H(+) + diphosphate(3-) + AMP + Asn-tRNA(Asn) <-> L-asparagine zwitterion + ATP + tRNA(Asn)  (intracellular)
   Genes: LC705_01506 or MetaCyc_GHIC_1442_MONOMER

5. L-Histidine:tRNA(His) ligase (AMP-forming), EC 6.1.1.21
   H(+) + diphosphate(3-) + AMP + L-histidyl-tRNA(His) <-> L-histidine zwitterion + ATP + tRNA(His)  (intracellular)
   Genes: LC705_01547 or MetaCyc_GHIC_1885_MONOMER

6. L-Phenylalanine:tRNA(Ala) ligase (AMP-forming), EC 6.1.1.20
   H(+) + diphosphate(3-) + AMP + L-phenylalanyl-tRNA(Phe) <-> ATP + tRNA(Phe) + L-phenylalanine  (intracellular)
   Genes: LC705_01700 or LC705_01701 or MetaCyc_GHIC_2304_MONOMER or MetaCyc_GHIC_2306_MONOMER

7. L-Arginine:tRNA(Arg) ligase (AMP-forming), EC 6.1.1.19
   2 H(+) + diphosphate(3-) + AMP + Arg-tRNA(Arg) <-> ATP + L-argininium(1+) + tRNA(Arg)  (intracellular)
   Genes: LC705_01769 or MetaCyc_GHIC_1437_MONOMER

8. L-Cysteine:tRNA(Cys) ligase (AMP-forming), EC 6.1.1.16
   H(+) + ATP + L-cysteine zwitterion + tRNA(Cys) <-> diphosphate(3-) + AMP + L-cysteinyl-tRNA(Cys)  (intracellular)
   Genes: LC705_02319 or MetaCyc_GHIC_1584_MONOMER

9. glycine:tRNA(Gly) ligase (AMP-forming), EC 6.1.1.14
   H(+) + diphosphate(3-) + AMP + glycyl-tRNA(Gly) <-> glycine + ATP + tRNA(Gly)  (intracellular)
   Genes: LC705_01528 or LC705_01529 or MetaCyc_GHIC_1818_MONOMER or MetaCyc_GHIC_1819_MONOMER

10. L-Aspartate:tRNA(Asp) ligase (AMP-forming), EC 6.1.1.12, 6.1.1.23
   ATP + L-aspartate(1-) + tRNA(Asp) <-> diphosphate(3-) + AMP + L-aspartyl-tRNA(Asn)  (intracellular)
   Genes: LC705_01546 or MetaCyc_GHIC_1450_MONOMER

11. Asp-tRNA(Asn):L-glutamine amido-ligase (ADP-forming), EC 6.3.5.6
   H2O + ATP + L-glutamine zwitterion + L-aspartyl-tRNA(Asn) <-> 2 H(+) + ADP + L-glutamate + Asn-tRNA(Asn) + phosphate  (intracellular)
   Genes: LC705_01097 or LC705_01098 or LC705_01099

12. Glu-tRNA(Gln):L-glutamine amido-ligase(ADP-forming), EC 6.3.5.7
   H2O + ATP + L-glutamine zwitterion + L-glutamyl-tRNA(Glu) <-> 2 H(+) + ADP + L-glutamate + Gln-tRNA(Gln) + phosphate  (intracellular)
   Genes: LC705_01097 or LC705_01098 or LC705_01099

13. L-Glutamine:tRNA(Gln) ligase (AMP-forming), EC 6.1.1.18
   H(+) + diphosphate(3-) + AMP + Gln-tRNA(Gln) <-> ATP + L-glutamine zwitterion + tRNA(Gln)  (intracellular)

14. L-Glutamate:tRNA(Gln) ligase (AMP-forming), EC 6.1.1.24
   H(+) + ATP + tRNA(Gln) + L-glutamate <-> diphosphate(3-) + AMP + L-glutamyl-tRNA(Glu)  (intracellular)
   Genes: LC705_02323

15. L-glutamate:tRNA(Glu) ligase (AMP-forming), EC 6.1.1.17, 6.1.1.24
   ATP + L-glutamate + tRNA(Glu) <-> diphosphate(3-) + AMP + L-glutamyl-tRNA(Glu)  (intracellular)
   Genes: LC705_02323 or MetaCyc_GHIC_1810_MONOMER

16. L-Serine:tRNA(Ser) ligase (AMP-forming), EC 6.1.1.11
   H(+) + diphosphate(3-) + AMP + L-seryl-tRNA(Ser) <-> ATP + L-serine + tRNA(Ser)  (intracellular)
   Genes: LC705_01877 or MetaCyc_GHIC_2609_MONOMER

17. L-Methionine:tRNAMet ligase (AMP-forming), EC 6.1.1.10
   H(+) + diphosphate(3-) + AMP + Met-tRNA(Met) <-> ATP + L-methionine zwitterion + tRNA(Met)  (intracellular)
   Genes: LC705_02592 or MetaCyc_GHIC_2903_MONOMER

18. L-Valine:tRNAVal ligase (AMP-forming), EC 6.1.1.9
   H(+) + diphosphate(3-) + AMP + L-valyl-tRNA(Val) <-> L-valine zwitterion + ATP + tRNA(Val)  (intracellular)
   Genes: LC705_01277 or MetaCyc_GHIC_2777_MONOMER

19. L-Alanine:tRNA(Ala) ligase (AMP-forming), EC 6.1.1.7
   H(+) + diphosphate(3-) + AMP + Ala-tRNA(Ala) <-> ATP + L-alanine zwitterion + tRNA(Ala)  (intracellular)
   Genes: LC705_00761 or MetaCyc_GHIC_1409_MONOMER

20. L-Lysine:tRNALys ligase (AMP-forming), EC 6.1.1.6
   H(+) + ATP + L-lysinium(1+) + MNXM95609 <-> diphosphate(3-) + AMP + L-lysyl-tRNA(Lys)  (intracellular)
   Genes: LC705_02514 or MetaCyc_GHIC_1074_MONOMER or MetaCyc_GHIC_2036_MONOMER

21. L-Leucine:tRNA(Leu) ligase (AMP-forming), EC 6.1.1.4
   H(+) + diphosphate(3-) + AMP + Leu-tRNA(Leu) <-> L-leucine zwitterion + ATP + tRNA(Leu)  (intracellular)
   Genes: LC705_00899 or MetaCyc_GHIC_2002_MONOMER

22. L-Threonine:tRNA(Thr) ligase (AMP-forming), EC 6.1.1.3
   H(+) + diphosphate(3-) + AMP + L-threonyl-tRNA(Thr) <-> L-threonine zwitterion + ATP + tRNA(Thr)  (intracellular)
   Genes: LC705_01734 or MetaCyc_GHIC_2700_MONOMER

23. L-Tryptophan -tRNA(Trp) ligase (AMP-forming), EC 6.1.1.2
   H(+) + diphosphate(3-) + AMP + L-tryptophyl-tRNA(Trp) <-> ATP + tRNA(Trp) + L-tryptophan zwitterion  (intracellular)
   Genes: LC705_02617 or MetaCyc_GHIC_2723_MONOMER

24. L-Tyrosine:tRNA(Tyr) ligase (AMP-forming), EC 6.1.1.1
   H(+) + diphosphate(3-) + AMP + L-tyrosyl-tRNA(Tyr) <-> ATP + L-tyrosine zwitterion + tRNA(Tyr)  (intracellular)
   Genes: LC705_02017 or MetaCyc_GHIC_2734_MONOMER

25. L-proline:tRNA(Pro) ligase (AMP-forming), EC 6.1.1.15
   H(+) + diphosphate(3-) + AMP + L-prolyl-tRNA(Pro) <-> L-proline + ATP + tRNA(Pro)  (intracellular)
   Genes: LC705_01601 or MetaCyc_GHIC_2353_MONOMER

26. 10-Formyltetrahydrofolate:L-methionyl-tRNA N-formyltransferase, EC 2.1.2.9
   (6S)-5,6,7,8-tetrahydrofolate + N-formylmethionyl-tRNA(fMet) <-> 10-formyltetrahydrofolate(2-) + Met-tRNA(Met)  (intracellular)
   Genes: LC705_01651

Genes: LC705_02711, LC705_01651, LC705_01309, MetaCyc_GHIC_1921_MONOMER, LC705_01506, MetaCyc_GHIC_1442_MONOMER, LC705_01547, MetaCyc_GHIC_1885_MONOMER, LC705_01700, LC705_01701, MetaCyc_GHIC_2304_MONOMER, MetaCyc_GHIC_2306_MONOMER, LC705_01769, MetaCyc_GHIC_1437_MONOMER, LC705_02319, MetaCyc_GHIC_1584_MONOMER, LC705_01528, LC705_01529, MetaCyc_GHIC_1818_MONOMER, MetaCyc_GHIC_1819_MONOMER, LC705_01546, MetaCyc_GHIC_1450_MONOMER, LC705_01877, MetaCyc_GHIC_2609_MONOMER, LC705_02592, MetaCyc_GHIC_2903_MONOMER, LC705_01277, MetaCyc_GHIC_2777_MONOMER, LC705_00761, MetaCyc_GHIC_1409_MONOMER, LC705_02514, MetaCyc_GHIC_1074_MONOMER, MetaCyc_GHIC_2036_MONOMER, LC705_00899, MetaCyc_GHIC_2002_MONOMER, LC705_01734, MetaCyc_GHIC_2700_MONOMER, LC705_02617, MetaCyc_GHIC_2723_MONOMER, LC705_02017, MetaCyc_GHIC_2734_MONOMER, LC705_01601, MetaCyc_GHIC_2353_MONOMER, LC705_01097, LC705_01098, LC705_01099, LC705_02323, MetaCyc_GHIC_1810_MONOMER

Subsystem: Aminoacyl-tRNA biosynthesis